bin1 (pavan-kumar-s/community_modelling): NAD phosphorylation and transhydrogenation
Organism: an organism or community that the file does not name
8 reactions and 4 genes.

reaction | equation | compartment | EC | gene rule | PMID
rxn00077_c0: ATP:NAD+ 2'-phosphotransferase | ATP + NAD -> H+ + ADP + NADP | cytosol | 2.7.1.23 | NODE_2_23726_24601 | -
rxn09295_c0: NAD(P) transhydrogenase (periplasm) | NADH [cytosol] + NADP [cytosol] + 2 H+ [extracellular space] -> 2 H+ [cytosol] + NAD [cytosol] + NADPH [cytosol] | several | 1.6.1.2, 1.6.1.3, 1.6.1.1 | NODE_1_1305710_1304184 and NODE_1_1304170_1302785 and NODE_35_5448_6845 | -
rxn10056_c0: NAD kinase (GTP) | NAD + GTP -> H+ + NADP + GDP | cytosol | 2.7.1.23 | NODE_2_23726_24601 | -
rxn10057_c0: NAD kinase (dATP) | NAD + dATP -> H+ + NADP + dADP | cytosol | 2.7.1.23 | NODE_2_23726_24601 | -
rxn10058_c0: NAD kinase (dGTP) | NAD + dGTP -> H+ + NADP + dGDP | cytosol | 2.7.1.23 | NODE_2_23726_24601 | -
rxn10059_c0: NAD kinase (dCTP) | NAD + dCTP -> H+ + NADP + dCDP | cytosol | 2.7.1.23 | NODE_2_23726_24601 | -
rxn10060_c0: NAD kinase (dTTP) | NAD + TTP -> H+ + NADP + dTDP | cytosol | 2.7.1.23 | NODE_2_23726_24601 | -
rxn27378_c0: TRANS-RXN0-277.cp | NADH [cytosol] + NADP [cytosol] + H+ [extracellular space] -> H+ [cytosol] + NAD [cytosol] + NADPH [cytosol] | several | 7.1.1.1, 1.6.1.5 | NODE_1_1305710_1304184 and NODE_1_1304170_1302785 | -